A KEGG organism pathway
Organism: Listeria monocytogenes 10403S (serotype 1/2a) (Prokaryotes > Bacteria > Bacilli > Listeria)
Projected from a reference pathway through KEGG orthologs, so not all of it need apply to this organism.

[Interactions and regulation (reference wiring, genes placed by orthology)]
- LMRG_02070 [dltD] binds LMRG_02072 [dltB].
- LMRG_02071 [dltC] binds D-Alanine.

[Genes]
- LMRG_02378: N-acetylmuramoyl-L-alanine amidase [K01448; EC 3.5.1.28]
- LMRG_01449: N-acetylmuramoyl-L-alanine amidase [K01448; EC 3.5.1.28]
- LMRG_02579: hypothetical protein [K04771; EC 3.4.21.107]
- LMRG_02073: D-alanine-poly(phosphoribitol) ligase subunit 1 [K03367; EC 6.1.1.13]
- LMRG_02072: membrane protein [K03739]
- LMRG_02071: D-alanine-poly(phosphoribitol) ligase subunit 2 [K14188; EC 6.1.1.13]
- LMRG_02070: D-alanine transfer protein [K03740]
- LMRG_02769: hypothetical protein [K14205; EC 2.3.2.3]

The pathway described above: Cationic antimicrobial peptide (CAMP) resistance - Listeria monocytogenes 10403S (serotype 1/2a)
KEGG pathway lmt01503
Class: Human Diseases > Drug resistance: antimicrobial
